Limonene and pinene degradation in Streptococcus suis BM407
Subsystem of 568814.3 (emmamglass/PATHGENN), a genome-scale metabolic model of Streptococcus suis BM407. It holds 4 reactions and 1 gene.
The model file names no subsystems; reactions are grouped by the subsystem or pathway that their identifiers have in BiGG, VMH, KEGG or MetaCyc, so a group may be only a fragment of its pathway.
Identifiers like gob:Gobs_2267 are KEGG genes, often of other species, which seem to stand in for this genome's matching genes.

- O2 + (+)-Limonene + NADPH + H+ -> Limonene oxide + H2O + NADP in the cytosol. limonene,NADPH:oxygen oxidoreductase (EC 1.14.13.107), encoded by gob:Gobs_2267.
- Limonene + NADH + O2 + H+ -> (4S)-Limonene-1,2-epoxide + H2O + NAD in the cytosol. (S)-limonene,NADH:oxygen oxidoreductase (EC 1.14.13.107), encoded by gob:Gobs_2267.
- NADH + O2 + H+ + (+)-Limonene -> H2O + NAD + Limonene oxide in the cytosol. Limonene 1,2-Monooxygenase (EC 1.14.13.107), encoded by gob:Gobs_2267.
- NADPH + O2 + H+ + Limonene -> H2O + NADP + (4S)-Limonene-1,2-epoxide in the cytosol. (S)-limonene,NADPH:oxygen oxidoreductase (EC 1.14.13.107), encoded by gob:Gobs_2267.